L-Ndelta-acetylornithine biosynthesis in an organism or community that the file does not name
Subsystem of AOryzifermentans (Anna-cell/mimeco), a genome-scale metabolic model of an organism or community that the file does not name. It holds 7 reactions and 6 genes.

1. ATP:L-glutamate 5-phosphotransferase (rxn00179_c0), EC 2.7.2.11
   ATP + L-Glutamate ⇌ ADP + L-Glutamyl 5-phosphate  (cytosol)
   Genes: WP_089179327.1
   KEGG R00239; MetaNetX MNXR100277

2. L-glutamate-5-semialdehyde:NADP+ 5-oxidoreductase (phosphorylating) (rxn02373_c0), EC 1.2.1.41
   H+ + NADPH + L-Glutamyl 5-phosphate → Phosphate + NADP + L-Glutamate5-semialdehyde  (cytosol)
   Genes: WP_063353524.1
   KEGG R03313; MetaNetX MNXR99896

3. L-glutamate 5-semialdehyde dehydratase (spontaneous) (rxn02374_c0)
   L-Glutamate5-semialdehyde → H2O + H+ + 1-Pyrroline-5-carboxylate  (cytosol)
   KEGG R03314; MetaNetX MNXR99897

4. L-Arginine amidinohydrolase (rxn00394_c0), EC 3.5.3.1
   H2O + L-Arginine → Urea + Ornithine  (cytosol)
   KEGG R00551; MetaNetX MNXR95945

5. (S)-4-Amino-5-oxopentanoate:NADP+ 5-oxidoreductase (rxn02990_c0), EC 1.2.1.41
   NADPH + L-Glutamyl 1-phosphate → Phosphate + NADP + L-Glutamate1-semialdehyde  (cytosol)
   Genes: WP_063353524.1

6. L-erythro-4-Hydroxyglutamate:NAD+ oxidoreductase (rxn03424_c0), EC 1.5.5.2
   2 H+ + NADH + 4-Hydroxy-L-glutamate ⇌ H2O + NAD + L-4-Hydroxyglutamatesemialdehyde  (cytosol)
   Genes: WP_006116615.1 or WP_063353568.1 or WP_089178719.1 or WP_089179393.1

7. proline oxidase (rxn13741_c0), EC 1.5.5.2
   L-Proline + Ubiquinone-8 → H+ + 1-Pyrroline-5-carboxylate + Ubiquinol-8  (cytosol)
   Genes: WP_089178719.1